One subsystem of Path2Models BMID000000140286, a genome-scale metabolic model of Treponema brennaborense (strain DSM 12168 / CIP 105900 / DD5/3): 3 reactions and 8 genes.
The model assigns no subsystems; reactions are grouped by the KEGG pathway of their KEGG reaction, so a group may be only a fragment of its pathway. Arrows are two-way because the pipeline did not curate directions.

reaction | equation | compartment | EC | gene rule | PMID
acetyl-CoA:phosphate acetyltransferase | CoA + acetyl phosphate(2-) <=> acetyl-CoA(4-) + phosphate | intracellular | 2.3.1.8 | Trebr_1746 or MetaCyc_GHVD_1792_MONOMER | -
ATP:acetate phosphotransferase | acetyl phosphate(2-) + ADP <=> acetate + ATP | intracellular | 2.7.2.1, 2.7.2.15 | Trebr_2083 or MetaCyc_GHVD_2133_MONOMER | -
L-glutamate:NAD+ oxidoreductase (deaminating) | H2O + NAD(+) + L-glutamate <=> H(+) + NADH(2-) + NH4(+) + 2-oxoglutarate | intracellular | 1.4.1.2, 1.4.1.3, 1.4.1.4 | Trebr_0513 or Trebr_0847 or Trebr_1512 or Trebr_2325 | -

Genes: Trebr_1746, MetaCyc_GHVD_1792_MONOMER, Trebr_2083, MetaCyc_GHVD_2133_MONOMER, Trebr_0513, Trebr_0847, Trebr_1512, Trebr_2325

Subsystem: Taurine and hypotaurine metabolism